bin15.mdl (vicru93/Community-scale-metabolic-modelling-in-AD): Murein Recycling
Organism: an organism or community that the file does not name
6 reactions and 10 genes.
The model file names no subsystems; reactions are grouped by the subsystem or pathway that their identifiers have in BiGG, VMH, KEGG or MetaCyc, so a group may be only a fragment of its pathway.

reaction | equation | compartment | EC | gene rule | PMID
murein D,D-endopeptidase (murein4px4p) (periplasm) | H2O + two disacharide linked murein units, tetrapeptide corsslinked tetrapeptide (A2pm->D-ala) (middle of chain) ⇌ two linked disacharide tetrapeptide murein units (uncrosslinked, middle of chain) | cytosol | - | bin15_SPAdes_re-assembly_contigs.fa_assembly.RAST.CDS.1452 and bin15_SPAdes_re-assembly_contigs.fa_assembly.RAST.CDS.1452_mRNA and bin15_SPAdes_re-assembly_contigs.fa_assembly.RAST.CDS.339_mRNA and bin15_SPAdes_re-assembly_contigs.fa_assembly.RAST.CDS.339 | -
N-Acetyl-D-glucosamine(anhydrous)N-Acetylmuramyl-tripeptide amidase | H2O + N-Acetyl-D-glucosamine(anhydrous)N-Acetylmuramyl-tripeptide ⇌ L-alanine-D-glutamate-meso-2,6-diaminoheptanedioate + N-Acetyl-D-glucosamine(anhydrous)N-Acetylmuramic acid | cytosol | - | bin15_SPAdes_re-assembly_contigs.fa_assembly.RAST.CDS.2024_mRNA and bin15_SPAdes_re-assembly_contigs.fa_assembly.RAST.CDS.873_mRNA and bin15_SPAdes_re-assembly_contigs.fa_assembly.RAST.CDS.279_mRNA and bin15_SPAdes_re-assembly_contigs.fa_assembly.RAST.CDS.279 and bin15_SPAdes_re-assembly_contigs.fa_assembly.RAST.CDS.873 and bin15_SPAdes_re-assembly_contigs.fa_assembly.RAST.CDS.2024 | -
anhydrous-N-Acetylmuramyl-tripeptide amidase | H2O + 1,6-anhydrous-N-Acetylmuramyl-tripeptide ⇌ L-alanine-D-glutamate-meso-2,6-diaminoheptanedioate + 1,6-anhydrous-N-Acetylmuramate | cytosol | - | bin15_SPAdes_re-assembly_contigs.fa_assembly.RAST.CDS.2024_mRNA and bin15_SPAdes_re-assembly_contigs.fa_assembly.RAST.CDS.873_mRNA and bin15_SPAdes_re-assembly_contigs.fa_assembly.RAST.CDS.279_mRNA and bin15_SPAdes_re-assembly_contigs.fa_assembly.RAST.CDS.279 and bin15_SPAdes_re-assembly_contigs.fa_assembly.RAST.CDS.873 and bin15_SPAdes_re-assembly_contigs.fa_assembly.RAST.CDS.2024 | -
anhydrous-N-Acetylmuramyl-tetrapeptide amidase | H2O + 1,6-anhydrous-N-Acetylmuramyl-tetrapeptide ⇌ L-alanine-D-glutamate-meso-2,6-diaminoheptanedioate-D-alanine + 1,6-anhydrous-N-Acetylmuramate | cytosol | - | bin15_SPAdes_re-assembly_contigs.fa_assembly.RAST.CDS.2024_mRNA and bin15_SPAdes_re-assembly_contigs.fa_assembly.RAST.CDS.873_mRNA and bin15_SPAdes_re-assembly_contigs.fa_assembly.RAST.CDS.279_mRNA and bin15_SPAdes_re-assembly_contigs.fa_assembly.RAST.CDS.279 and bin15_SPAdes_re-assembly_contigs.fa_assembly.RAST.CDS.873 and bin15_SPAdes_re-assembly_contigs.fa_assembly.RAST.CDS.2024 | -
N-Acetyl-D-glucosamine(anhydrous)N-Acetylmuramyl-tetrapeptide amidase | H2O + N-Acetyl-D-glucosamine(anhydrous)N-Acetylmuramyl-tetrapeptide ⇌ L-alanine-D-glutamate-meso-2,6-diaminoheptanedioate-D-alanine + N-Acetyl-D-glucosamine(anhydrous)N-Acetylmuramic acid | cytosol | - | bin15_SPAdes_re-assembly_contigs.fa_assembly.RAST.CDS.2024_mRNA and bin15_SPAdes_re-assembly_contigs.fa_assembly.RAST.CDS.873_mRNA and bin15_SPAdes_re-assembly_contigs.fa_assembly.RAST.CDS.279_mRNA and bin15_SPAdes_re-assembly_contigs.fa_assembly.RAST.CDS.279 and bin15_SPAdes_re-assembly_contigs.fa_assembly.RAST.CDS.873 and bin15_SPAdes_re-assembly_contigs.fa_assembly.RAST.CDS.2024 | -
murein D,D-endopeptidase (murein4px4px4p) (periplasm) | H2O + three disacharide linked murein units (tetrapeptide crosslinked tetrapeptide (A2pm->D-ala) & tetrapeptide corsslinked tetrapeptide (A2pm->D-ala)) (middle of chain) ⇌ three disacharide linked murein units (tetrapeptide crosslinked tetrapeptide (A2pm->D-ala), one uncrosslinked tetrapaptide) (middle of chain) | cytosol | - | bin15_SPAdes_re-assembly_contigs.fa_assembly.RAST.CDS.1452 and bin15_SPAdes_re-assembly_contigs.fa_assembly.RAST.CDS.1452_mRNA and bin15_SPAdes_re-assembly_contigs.fa_assembly.RAST.CDS.339_mRNA and bin15_SPAdes_re-assembly_contigs.fa_assembly.RAST.CDS.339 | -

Genes: bin15_SPAdes_re-assembly_contigs.fa_assembly.RAST.CDS.1452, bin15_SPAdes_re-assembly_contigs.fa_assembly.RAST.CDS.1452_mRNA, bin15_SPAdes_re-assembly_contigs.fa_assembly.RAST.CDS.339_mRNA, bin15_SPAdes_re-assembly_contigs.fa_assembly.RAST.CDS.339, bin15_SPAdes_re-assembly_contigs.fa_assembly.RAST.CDS.2024_mRNA, bin15_SPAdes_re-assembly_contigs.fa_assembly.RAST.CDS.873_mRNA, bin15_SPAdes_re-assembly_contigs.fa_assembly.RAST.CDS.279_mRNA, bin15_SPAdes_re-assembly_contigs.fa_assembly.RAST.CDS.279, bin15_SPAdes_re-assembly_contigs.fa_assembly.RAST.CDS.873, bin15_SPAdes_re-assembly_contigs.fa_assembly.RAST.CDS.2024